Dioxin degradation in Corynebacterium halotolerans YIM 70093 = DSM 44683
Subsystem of Path2Models BMID000000142765, a genome-scale metabolic model of Corynebacterium halotolerans YIM 70093 = DSM 44683. It holds 5 reactions and 2 genes.
The model assigns no subsystems; reactions are grouped by the KEGG pathway of their KEGG reaction, so a group may be only a fragment of its pathway. Arrows are two-way because the pipeline did not curate directions.

1. biphenyl,NADH2:oxygen oxidoreductase (2,3-hydroxylating) (MNXR6788_i), EC 1.14.12.18
   H(+) + NADH(2-) + biphenyl + dioxygen ⇌ (1S,2R)-3-phenylcyclohexa-3,5-diene-1,2-diol + NAD(+)  (intracellular)
   Genes: A605_13885

2. biphenyl,NADH:oxygen oxidoreductase (2,3-hydroxylating) (MNXR15995_i), EC 1.14.12.18
   H(+) + biphenyl + dioxygen + NADPH ⇌ (1S,2R)-3-phenylcyclohexa-3,5-diene-1,2-diol + NADP(+)  (intracellular)
   Genes: A605_13885

3. R05262 (MNXR15994_i), EC 1.14.12.18
   H(+) + dioxygen + NADPH + 4-chlorobiphenyl ⇌ NADP(+) + (1S,2R)-3-(4-chlorophenyl)cyclohexa-3,5-diene-1,2-diol  (intracellular)
   Genes: A605_13885

4. biphenyl,NADH:oxygen oxidoreductase (2,3-hydroxylating) (MNXR15993_i), EC 1.14.12.18
   H(+) + NADH(2-) + dioxygen + 4-chlorobiphenyl ⇌ (1S,2R)-3-(4-chlorophenyl)cyclohexa-3,5-diene-1,2-diol + NAD(+)  (intracellular)
   Genes: A605_13885

5. R03966 (MNXR59574_i), EC 5.3.2.-, 5.3.2.6
   (3E)-2-oxohex-3-enedioate ⇌ (3E)-2-oxohex-3-enedioate  (intracellular)
   Genes: A605_04760